manualGapfilling (sysbiolux/ISB705MetabolicNetworkModeling): Pyrimidine metabolism
Organism: Arabidopsis thaliana
62 reactions and 22 genes.

reaction | equation | compartment | EC | gene rule | PMID
R00156_c: nucleoside diphosphate kinase 1 (NDK1) | ATP_c + UDP → ADP_c + UTP_c | unknownCompartment3 | - | AT4G23900 or NDPK2 | -
R00570_c: nucleoside diphosphate kinase 1 (NDK1) | ATP_c + CDP ⇌ ADP_c + CTP_c | unknownCompartment3 | - | AT4G23900 or NDPK2 | -
R02098_c: thymidylate kinase - like protein | ATP_c + dUMP ⇌ ADP_c + dUDP | unknownCompartment3 | - | - | -
R00512_c: uridine monophosphate kinase | ATP_c + CMP ⇌ ADP_c + CDP | unknownCompartment3 | - | PYR6 | -
R02024_c: ribonucleoside-diphosphate reductase small chain, putative / ribonucleotide reductase, putative | CDP + Thioredoxin → H2O_c + Oxidized thioredoxin + dCDP | unknownCompartment3 | - | RNR1 or RNR2A or TSO2 | -
R00511_c: acid phosphatase survival protein SurE, putative | CMP + H2O_c → Cytidine + Orthophosphate_c | unknownCompartment3 | - | AT1G72880 or AT4G14930 | -
R01878_c: cytidine deaminase (CDD) / cytidine aminohydrolase | Cytidine + H2O_c → NH3_c + Uridine | unknownCompartment3 | - | CDA1 | -
R00571_c: CTP synthase, putative / UTP--ammonia ligase, putative | ATP_c + NH3_c + UTP_c → ADP_c + CTP_c + Orthophosphate_c | unknownCompartment3 | - | AT1G30820 or AT2G34890 or emb2742 | -
R00569_c: CTP diphosphohydrolase | CTP_c + H2O_c → CDP + Orthophosphate_c | unknownCompartment3 | - | - | -
R00514_c: CDP diphosphohydrolase | CDP + H2O_c → CMP + Orthophosphate_c | unknownCompartment3 | - | - | -
R01876_c: Uridine:orthophosphate ribosyltransferase | Uracil + alpha-D-Ribose 1-phosphate ⇌ Orthophosphate_c + Uridine | unknownCompartment3 | - | - | -
R02296_c: Cytidine:orthophosphate alpha-D-ribosyltransferase | Cytidine + Orthophosphate_c → Cytosine + alpha-D-Ribose 1-phosphate | unknownCompartment3 | - | - | -
R00974_c: Cytosine aminohydrolase | Cytosine + H2O_c → NH3_c + Uracil | unknownCompartment3 | - | - | -
R00905_c: beta-ureidopropionase | CO2_c + NH3_c + beta-Alanine → 3-Ureidopropionate + H2O_c | unknownCompartment3 | - | BETA-UP | -
R02269_c: dihydropyrimidinase | 3-Ureidopropionate → 5,6-Dihydrouracil + H2O_c | unknownCompartment3 | - | PYD2 | -
R00978_c: 5,6-Dihydrouracil:NADP+ oxidoreductase | 5,6-Dihydrouracil + NADP+ → H+_c + NADPH + Uracil | unknownCompartment3 | - | - | -
R02016_c: thioredoxin reductase 2 / NADPH-dependent thioredoxin reductase 2 (NTR2) | H+_c + NADPH + Oxidized thioredoxin → NADP+ + Thioredoxin | unknownCompartment3 | - | NTRB | -
R02018_c: ribonucleoside-diphosphate reductase small chain, putative / ribonucleotide reductase, putative | Thioredoxin + UDP → H2O_c + Oxidized thioredoxin + dUDP | unknownCompartment3 | - | RNR1 or RNR2A or TSO2 | -
R00573_c: CTP synthase, putative / UTP--ammonia ligase, putative | ATP_c + H2O_c + L-Glutamine_c + UTP_c → ADP_c + CTP_c + L-Glutamate_c + Orthophosphate_c | unknownCompartment3 | - | AT1G30820 or AT2G34890 or emb2742 | -
R02484_c: deoxyuridine:orthophosphate 2-deoxy-D-ribosyltransferase | 2-Deoxy-D-ribose 1-phosphate + Uracil ⇌ Deoxyuridine + Orthophosphate_c | unknownCompartment3 | - | - | -
R02099_c: thymidine kinase, putative | ATP_c + Deoxyuridine → ADP_c + dUMP | unknownCompartment3 | - | TK1a or TK1b | -
R02101_c: bifunctional dihydrofolate reductase-thymidylate synthase 1 / DHFR-TS (THY-1) | 5,10-Methylenetetrahydrofolate + dUMP → Dihydrofolate + dTMP | unknownCompartment3 | - | THY-1 | -
R01569_c: acid phosphatase survival protein SurE, putative | H2O_c + dTMP → Orthophosphate_c + Thymidine | unknownCompartment3 | - | - | -
R01567_c: thymidine kinase, putative | ATP_c + Thymidine → ADP_c + dTMP | unknownCompartment3 | - | TK1a or TK1b | -
R02094_c: thymidylate kinase - like protein | ATP_c + dTMP → ADP_c + dTDP | unknownCompartment3 | - | - | -
R02093_c: nucleoside diphosphate kinase 1 (NDK1) | ATP_c + dTDP → ADP_c + dTTP_c | unknownCompartment3 | - | AT4G23900 or NDPK2 | -
R02096_c: dTTP:cytidine 5'-phosphotransferase | Cytidine + dTTP_c → CMP + dTDP | unknownCompartment3 | - | - | -
R02092_c: dTDP diphosphohydrolase | H2O_c + dTDP → Orthophosphate_c + dTMP | unknownCompartment3 | - | - | -
R02097_c: dTTP:uridine 5'-phosphotransferase | Uridine + dTTP_c → UMP + dTDP | unknownCompartment3 | - | - | -
R00963_c: acid phosphatase survival protein SurE, putative | H2O_c + UMP → Orthophosphate_c + Uridine | unknownCompartment3 | - | AT1G72880 or AT4G14930 | -
R00964_c: ATP:uridine 5'-phosphotransferase | ATP_c + Uridine → ADP_c + UMP | unknownCompartment3 | - | - | -
R00966_c: uracil phosphoribosyltransferase, putative / UMP pyrophosphorylase, putative / UPRTase, putative | Pyrophosphate_c + UMP ⇌ 5-Phospho-alpha-D-ribose 1-diphosphate + Uracil | unknownCompartment3 | - | UPP | -
R00158_c: ATP:nucleoside-phosphate phosphotransferase | ATP_c + UMP → ADP_c + UDP | unknownCompartment3 | - | AT3G18680 or PYR6 | -
R00967_c: UTP:uridine 5'-phosphotransferase | UTP_c + Uridine → UDP + UMP | unknownCompartment3 | - | - | -
R00968_c: GTP:uridine 5'-phosphotransferase | GTP_c + Uridine → GDP + UMP | unknownCompartment3 | - | - | -
R00970_c: ITP:uridine 5'-phosphotransferase | ITP + Uridine → IDP + UMP | unknownCompartment3 | - | - | -
R01549_c: dATP:uridine 5'-phosphotransferase | Uridine + dATP_c → UMP + dADP | unknownCompartment3 | - | - | -
R01880_c: dGTP:uridine 5'-phosphotransferase | Uridine + dGTP_c → UMP + dGDP | unknownCompartment3 | - | - | -
R02327_c: dCTP:uridine 5'-phosphotransferase | Uridine + dCTP_c → UMP + dCDP | unknownCompartment3 | - | - | -
R02326_c: nucleoside diphosphate kinase 1 (NDK1) | ATP_c + dCDP → ADP_c + dCTP_c | unknownCompartment3 | - | AT4G23900 or NDPK2 | -
R02371_c: dCTP:cytidine 5'-phosphotransferase | Cytidine + dCTP_c → CMP + dCDP | unknownCompartment3 | - | - | -
R02332_c: dUTP:uridine 5'-phosphotransferase | Uridine + dUTP → UMP + dUDP | unknownCompartment3 | - | - | -
R02331_c: nucleoside diphosphate kinase 1 (NDK1) | ATP_c + dUDP → ADP_c + dUTP | unknownCompartment3 | - | AT4G23900 or NDPK2 | -
R02100_c: deoxyuridine 5'-triphosphate nucleotidohydrolase family | H2O_c + dUTP → Pyrophosphate_c + dUMP | unknownCompartment3 | - | AT4G13720 | -
R02102_c: 5'-nucleotidase (dUMP) | H2O_c + dUMP → Deoxyuridine + Orthophosphate_c | unknownCompartment3 | - | - | -
R02372_c: dUTP:cytidine 5'-phosphotransferase | Cytidine + dUTP → CMP + dUDP | unknownCompartment3 | - | - | -
R01080_c: Uridine ribohydrolase | H2O_c + Uridine → D-Ribose + Uracil | unknownCompartment3 | - | - | -
R02095_c: dTTP nucleotidohydrolase | H2O_c + dTTP_c → Orthophosphate_c + dTDP | unknownCompartment3 | - | - | -
R00575_c: carbamoyl-phosphate synthase family protein | 2 ATP_c + H2O_c + HCO3- + L-Glutamine_c → 2 ADP_c + Carbamoyl phosphate + L-Glutamate_c + Orthophosphate_c | unknownCompartment3 | - | CARA | -
R01664_c: acid phosphatase survival protein SurE, putative | H2O_c + dCMP → Deoxycytidine + Orthophosphate_c | unknownCompartment3 | - | AT1G72880 or AT4G14930 | -
R01666_c: ATP:deoxycitidine 5'-phosphotransferase | ATP_c + Deoxycytidine → ADP_c + dCMP | unknownCompartment3 | - | - | -
R00662_c: inosine triphosphate pyrophosphatase, putative, HAM1 family protein | H2O_c + UTP_c → Pyrophosphate_c + UMP | unknownCompartment3 | - | AT4G13720 | -
R00155_c: nucleoside-diphosphatase | H2O_c + UDP → Orthophosphate_c + UMP | unknownCompartment3 | - | - | -
R00159_c: UTP diphosphohydrolase | H2O_c + UTP_c → Orthophosphate_c + UDP | unknownCompartment3 | - | - | -
R00513_c: ATP:cytidine 5'-phosphotransferase | ATP_c + Cytidine → ADP_c + CMP | unknownCompartment3 | - | - | -
R00516_c: UTP:cytidine 5'-phosphotransferase | Cytidine + UTP_c → CMP + UDP | unknownCompartment3 | - | - | -
R00517_c: GTP:cytidine 5'-phosphotransferase | Cytidine + GTP_c → CMP + GDP | unknownCompartment3 | - | - | -
R00962_c: ITP:cytidine 5'-phosphotransferase | Cytidine + ITP → CMP + IDP | unknownCompartment3 | - | - | -
R01548_c: dATP:cytidine 5'-phosphotransferase | Cytidine + dATP_c → CMP + dADP | unknownCompartment3 | - | - | -
R02091_c: dGTP:cytidine 5'-phosphotransferase | Cytidine + dGTP_c → CMP + dGDP | unknownCompartment3 | - | - | -
R00157_c: Uridine triphosphate:AMP phosphotransferase | AMP_c + UTP_c → ADP_c + UDP | unknownCompartment3 | - | - | -
R00575_m: carbamoyl-phosphate synthase family protein | 2 ATP_m + H2O_m + HCO3- + L-Glutamine_m → 2 ADP_m + Carbamoyl phosphate + L-Glutamate_m + Orthophosphate_m | unknownCompartment5 | - | CARA | -

Genes: AT4G23900, NDPK2, AT1G72880, AT4G14930, AT1G30820, AT2G34890, emb2742, CARA, BETA-UP, UPP, TK1a, TK1b, CDA1, NTRB, RNR1, RNR2A, TSO2, AT4G13720, THY-1, PYD2, AT3G18680, PYR6